Mycolic acid biosynthesis - Chlamydia trachomatis B/TZ1A828/OT
KEGG pathway ctz00074
Organism: Chlamydia trachomatis B/TZ1A828/OT (Prokaryotes > Bacteria > Chlamydiota > Chlamydia)
The steps and any description are KEGG's general ones. This genome's genes are matched to them by orthology.
Class: Metabolism > Lipid metabolism

## Reactions
* Malonyl-CoA + Acyl-carrier protein => Malonyl-[acyl-carrier protein]. Malonyl-CoA + Acyl-carrier protein <=> CoA + Malonyl-[acyl-carrier protein] (R01626, EC 2.3.1.39). Catalysed by [acyl-carrier-protein] S-malonyltransferase: fabD (CTB_2331).
* Apo-[acyl-carrier protein] => Acyl-carrier protein. CoA + Apo-[acyl-carrier protein] <=> Adenosine 3',5'-bisphosphate + Acyl-carrier protein (R01625, EC 2.7.8.7). Catalysed by holo-[acyl-carrier protein] synthase: acpS (CTB_0991).
